2702.478 (emmamglass/bacterialvaginosis_interactions): Riboflavin metabolism
Organism: Gardnerella vaginalis
4 reactions and 3 genes.
The model file names no subsystems; reactions are grouped by the subsystem or pathway that their identifiers have in BiGG, VMH, KEGG or MetaCyc, so a group may be only a fragment of its pathway.
Identifiers like clt:CM240_0372 are KEGG genes, often of other species, which seem to stand in for this genome's matching genes.

reaction | equation | compartment | EC | gene rule | PMID
rxn31834_c: 5-amino-6-(5-phosphoribitylamino)uracil phosphatase | 5-Amino-6--5-phosphoribitylaminouracil + H2O -> 4--1-D-Ribitylamino-5-aminouracil + Phosphate | cytosol | 3.1.3.-, 3.1.3.104 | clt:CM240_0372 | -
rxn32424_c: ATP:riboflavin 5'-phosphotransferase | Riboflavin + ATP <-> ADP + FMN | cytosol | 2.7.1.26 | gvh:HMPREF9231_1208 or sbr:SY1_23010 | -
rxn33129_c: ATP:FMN adenylyltransferase | ATP + FMN -> FAD + PPi | cytosol | 2.7.7.2 | gvh:HMPREF9231_1208 or sbr:SY1_23010 | -
rxn00121_c: FAD nucleotidohydrolase | FAD + H2O -> FMN + AMP + 2 H+ | cytosol | 3.6.1.18, 3.6.1.9 | - | -

Genes: clt:CM240_0372, gvh:HMPREF9231_1208, sbr:SY1_23010